AGORA 1.03 Bacteroides sp. D22: genome-scale metabolic model of Bacteroides sp. D22
AGORA reconstructs the metabolism of human gut microbes semi-automatically (Magnusdottir et al. 2017, PMID 27893703).

The model has 1107 reactions, 994 metabolites and 811 genes. Metabolites by compartment: cytosol 893, extracellular space 101.

Subsystems (reactions, genes):
- Fatty acid synthesis: 117, 14
- Exchange/demand reaction: 112, 104
- Glycerophospholipid metabolism: 108, 26
- Transport, extracellular: 98, 59
- Nucleotide interconversion: 63, 31
- Cell wall biosynthesis: 30, 22
- Folate metabolism: 30, 26
- Valine, leucine, and isoleucine metabolism: 27, 13
- Glycolysis/gluconeogenesis: 25, 36
- Glycine, serine, alanine, and threonine metabolism: 21, 27
- Pentose phosphate pathway: 20, 25
- Arginine and proline metabolism: 19, 19
- Citric acid cycle: 18, 18
- Peptide metabolism: 18, 5
- Biotin metabolism: 17, 12
- Aminosugar metabolism: 17, 44
- Starch and sucrose metabolism: 15, 27
- Pyrimidine synthesis: 15, 17
- NAD metabolism: 15, 12
- Vitamin B6 metabolism: 14, 8
- Pentose and glucuronate interconversions: 14, 17
- Pyruvate metabolism: 14, 16
- Methionine and cysteine metabolism: 14, 13
- Histidine metabolism: 14, 15
- Fructose and mannose metabolism: 14, 17
- Vitamin B2 metabolism: 13, 12
- Purine synthesis: 12, 12
- Lipopolysaccharide biosynthesis: 12, 13
- Purine catabolism: 11, 8
- Reactions with no subsystem: 11, 25
- Phenylalanine metabolism: 11, 11
- CoA synthesis: 10, 8
- Alanine and aspartate metabolism: 10, 21
- Tryptophan metabolism: 10, 10
- Terpenoid backbone biosynthesis: 10, 8
- Ubiquinone and other terpenoid-quinone biosynthesis: 9, 7
- Pyrimidine catabolism: 9, 7
- Lysine metabolism: 8, 7
- Thiamine metabolism: 8, 10
- Glyoxylate and dicarboxylate metabolism: 8, 4
- Glutamate metabolism: 8, 10
- Bile acid metabolism: 7, 3
- Plant polysaccharide degradation: 6, 13
- Urea cycle: 5, 5
- Inositol phosphate metabolism: 5, 5
- Propanoate metabolism: 5, 6
- Nucleotide salvage pathway: 4, 3
- Tyrosine metabolism: 4, 3
- Unassigned: 4, 7
- Fatty acid oxidation: 3, 8
- Butanoate metabolism: 3, 5
- Vitamin B12 metabolism: 3, 1
- Galactose metabolism: 3, 34
- Others: 3, 2
- ROS detoxification: 3, 7
- Miscellaneous: 2, 1
- Nitrogen metabolism: 2, 4
- Cholesterol metabolism: 2, 2
- Nucleotide sugar metabolism: 2, 7
- Sulfur metabolism: 2, 3
- Aminobenzoate degradation: 1, 5
- Tropane, piperidine and pyridine alkaloid biosynthesis: 1, 0
- Methane metabolism: 1, 0
- Glutathione metabolism: 1, 5
- beta-Alanine metabolism: 1, 1
- Benzoate degradation: 1, 2
- tRNA Charging: 1, 1
- Tetrahydrobiopterin metabolism: 1, 1
- Squalene and cholesterol synthesis: 1, 1
- Lipoate metabolism: 1, 1

Biomass reaction biomass525: 0.0078094 acyl carrier protein + 0.092476 Peptidoglycan polymer (n subunits) + 0.50006 L-alanine + 0.0078094 S-Adenosyl-L-methionine + 0.28827 L-argininium(1+) + 0.23468 L-asparagine + 0.23468 L-aspartate(1-) + 40.1701 ATP + 0.0078094 calcium(2+) + 0.0078094 Chloride + 0.0078094 Coenzyme A + 0.0078094 Co2+ + 0.12988 CTP + 0.0078094 Cu2+ + 0.08898 L-cysteine + 0.011747 dATP + 0.011747 dCTP + 0.011747 dGTP + DNA replication + 0.011747 dTTP + 0.0078094 Flavin adenine dinucleotide oxidized + 0.0078094 Fe2+ + 0.0078094 Fe3+ + 0.25601 L-glutamine + 0.25601 L-glutamate(1-) + 0.5958 Glycine + 0.2091 GTP + 34.7965 Water + 0.092623 L-histidine + 0.28255 L-isoleucine + 0.0078094 potassium + 0.43866 L-leucine + 0.33355 L-lysinium(1+) + 0.14934 L-methionine + 0.0078094 magnesium + 0.0078094 Mn2+ + 0.0078094 Nicotinamide adenine dinucleotide + 0.0078094 Nicotinamide adenine dinucleotide phosphate + 0.18056 L-phenylalanine + 0.21543 L-proline + Protein biosynthesis + 0.0078094 Pyridoxal 5-phosphate + 0.0078094 Riboflavin + RNA transcription + 0.2097 L-serine + 0.0078094 sulfate + 0.24665 L-threonine + 0.055157 L-tryptophan + 0.13425 L-tyrosine + 0.092476 Undecaprenyl diphosphate + 0.14027 UTP + 0.4116 L-valine + 0.0078094 Zinc => 0.092476 Peptidoglycan polymer (n-1 subunits) + 40 ADP + 0.0078094 apoprotein + Produced biomass + 40 proton + 39.9922 hydrogenphosphate + 0.6024 Diphosphate